Transport, periplasmatic in Escherichia coli STEC C165 02 (part 5 of 6)
Subsystem of AGORA2 Escherichia coli STEC C165 02, a genome-scale metabolic model of Escherichia coli STEC C165 02, version 2.01. It holds 1131 reactions.

755. Menaquinone 7 secretion, periplasmatic (MQN7tepp)
   Menaquinone 7 [cytosol] → Menaquinone 7 [periplasm]

756. Menaquinone 7 diffusion extracellular to periplasm (MQN7tex)
   Menaquinone 7 [extracellular space] ⇌ Menaquinone 7 [periplasm]

757. Morphine 3-Glucuronide diffusion extracellular to periplasm (MRPHN_3GLCtex)
   Morphine 3-Glucuronide [extracellular space] ⇌ Morphine 3-Glucuronide [periplasm]

758. Glucuronate transport in via proton symport Morphine 3-Glucuronide, periplasmatic (MRPHN_3GLCt2pp)
   H+ [periplasm] + Morphine 3-Glucuronide [periplasm] → H+ [cytosol] + Morphine 3-Glucuronide [cytosol]

759. Morphine 6-Glucuronide diffusion extracellular to periplasm (MRPHN_6GLCtex)
   Morphine 6-Glucuronide [extracellular space] ⇌ Morphine 6-Glucuronide [periplasm]

760. Glucuronate transport in via proton symport Morphine 6-Glucuronide, periplasmatic (MRPHN_6GLCt2pp)
   H+ [periplasm] + Morphine 6-Glucuronide [periplasm] → H+ [cytosol] + Morphine 6-Glucuronide [cytosol]

761. beta-glucuronidase reaction product export Morphine, periplasmatic (MRPHNtepp)
   Morphine [cytosol] → Morphine [periplasm]

762. Morphine diffusion extracellular to periplasm (MRPHNtex)
   Morphine [extracellular space] ⇌ Morphine [periplasm]

763. methanesulfonate diffusion extracellular to periplasm (MSO3tex)
   methanesulfonate [extracellular space] ⇌ methanesulfonate [periplasm]

764. methanesulfonate transport via ABC system (periplasm), periplasmatic (MSO3abcpp)
   ATP [cytosol] + H2O [cytosol] + methanesulfonate [periplasm] → ADP [cytosol] + H+ [cytosol] + methanesulfonate [cytosol] + phosphate [cytosol]

765. Transport of Thf, Extracellular , periplasmatic (MTHFTepp)
   5-Methyltetrahydrofolate [cytosol] → 5-Methyltetrahydrofolate [periplasm]

766. Metronidazole Beta-D-Glucuronide diffusion extracellular to periplasm (MTZ_GLCtex)
   Metronidazole Beta-D-Glucuronide [extracellular space] ⇌ Metronidazole Beta-D-Glucuronide [periplasm]

767. Glucuronate transport in via proton symport Metronidazole Beta-D-Glucuronide, periplasmatic (MTZ_GLCt2pp)
   H+ [periplasm] + Metronidazole Beta-D-Glucuronide [periplasm] → H+ [cytosol] + Metronidazole Beta-D-Glucuronide [cytosol]

768. beta-glucuronidase reaction product export Metronidazole, periplasmatic (MTZtepp)
   Metronidazole [cytosol] → Metronidazole [periplasm]

769. Metronidazole diffusion extracellular to periplasm (MTZtex)
   Metronidazole [extracellular space] ⇌ Metronidazole [periplasm]

770. Sodium diffusion extracellular to periplasm (NA1tex)
   Sodium [extracellular space] ⇌ Sodium [periplasm]

771. Nicotinic acid transport by proton symport reversible, periplasmatic (NACt2rpp)
   H+ [cytosol] + Nicotinate [cytosol] ⇌ H+ [periplasm] + Nicotinate [periplasm]

772. Nicotinate diffusion extracellular to periplasm (NACtex)
   Nicotinate [extracellular space] ⇌ Nicotinate [periplasm]

773. Sodium Proton Antiporter (H:Na Is 1:1), periplasmatic (NAt3_1pp)
   H+ [periplasm] + Sodium [cytosol] ⇌ H+ [cytosol] + Sodium [periplasm]

774. Nicotinamide transport by proton symport reversible, periplasmatic (NCAMt2rpp)
   H+ [cytosol] + Nicotinamide [cytosol] ⇌ H+ [periplasm] + Nicotinamide [periplasm]

775. Nicotinamide diffusion extracellular to periplasm (NCAMtex)
   Nicotinamide [extracellular space] ⇌ Nicotinamide [periplasm]

776. Nitrosochloramphenicol diffusion extracellular to periplasm (NCHLPHNCLtex)
   Nitrosochloramphenicol [extracellular space] ⇌ Nitrosochloramphenicol [periplasm]

777. Transport of Ammonium ion, periplasmatic (NH4tbpp)
   Ammonium [periplasm] ⇌ Ammonium [cytosol]

778. Ammonium diffusion extracellular to periplasm (NH4tex)
   Ammonium [extracellular space] ⇌ Ammonium [periplasm]

779. NMN diffusion extracellular to periplasm (NMNtex)
   NMN [extracellular space] ⇌ NMN [periplasm]

780. NMN permease, periplasmatic (NMNPpp)
   NMN [periplasm] → NMN [cytosol]

781. Nitrite diffusion extracellular to periplasm (NO2tex)
   Nitrite [extracellular space] ⇌ Nitrite [periplasm]

782. nitrite transport in via proton symport, irreversible, periplasmatic (NO2t2pp)
   H+ [periplasm] + Nitrite [periplasm] → H+ [cytosol] + Nitrite [cytosol]

783. nitrate transport in via nitrite antiport, periplasmatic (NO3t7pp)
   Nitrite [cytosol] + Nitrate [periplasm] → Nitrite [periplasm] + Nitrate [cytosol]

784. Nitrate diffusion extracellular to periplasm (NO3tex)
   Nitrate [extracellular space] ⇌ Nitrate [periplasm]

785. nitrate transport via ABC system, periplasmatic (NO3abcpp), EC 3.6.3.26
   ATP [cytosol] + H2O [cytosol] + Nitrate [periplasm] → ADP [cytosol] + H+ [cytosol] + Nitrate [cytosol] + phosphate [cytosol]

786. Nisoldipine (M5) Glucuronide diffusion extracellular to periplasm (NSLDP_M5_GLCtex)
   Nisoldipine (M5) Glucuronide [extracellular space] ⇌ Nisoldipine (M5) Glucuronide [periplasm]

787. Glucuronate transport in via proton symport Nisoldipine (M5) Glucuronide, periplasmatic (NSLDP_M5_GLCt2pp)
   H+ [periplasm] + Nisoldipine (M5) Glucuronide [periplasm] → H+ [cytosol] + Nisoldipine (M5) Glucuronide [cytosol]

788. beta-glucuronidase reaction product export Nisoldipine (M5), periplasmatic (NSLDP_M5tepp)
   Nisoldipine (M5) [cytosol] → Nisoldipine (M5) [periplasm]

789. Nisoldipine (M5) diffusion extracellular to periplasm (NSLDP_M5tex)
   Nisoldipine (M5) [extracellular space] ⇌ Nisoldipine (M5) [periplasm]

790. Norverapamil Glucuronide diffusion extracellular to periplasm (NVERP_GLCtex)
   Norverapamil Glucuronide [extracellular space] ⇌ Norverapamil Glucuronide [periplasm]

791. Glucuronate transport in via proton symport Norverapamil Glucuronide, periplasmatic (NVERP_GLCt2pp)
   H+ [periplasm] + Norverapamil Glucuronide [periplasm] → H+ [cytosol] + Norverapamil Glucuronide [cytosol]

792. Norverapamil diffusion extracellular to periplasm (NVERPtex)
   Norverapamil [extracellular space] ⇌ Norverapamil [periplasm]

793. Nitrazepam, Benzalin, Neozepam diffusion extracellular to periplasm (NZPtex)
   Nitrazepam, Benzalin, Neozepam [extracellular space] ⇌ Nitrazepam, Benzalin, Neozepam [periplasm]

794. N-Hydroxylated Phenacetin Glucuronide diffusion extracellular to periplasm (N_OH_PHTN_GLCtex)
   N-Hydroxylated Phenacetin Glucuronide [extracellular space] ⇌ N-Hydroxylated Phenacetin Glucuronide [periplasm]

795. Glucuronate transport in via proton symport N-Hydroxylated Phenacetin Glucuronide, periplasmatic (N_OH_PHTN_GLCt2pp)
   N-Hydroxylated Phenacetin Glucuronide [periplasm] + H+ [periplasm] → N-Hydroxylated Phenacetin Glucuronide [cytosol] + H+ [cytosol]

796. beta-glucuronidase reaction product export N-Hydroxylated Phenacetin, periplasmatic (N_OH_PHTNtepp)
   N-Hydroxylated Phenacetin [cytosol] → N-Hydroxylated Phenacetin [periplasm]

797. N-Hydroxylated Phenacetin diffusion extracellular to periplasm (N_OH_PHTNtex)
   N-Hydroxylated Phenacetin [extracellular space] ⇌ N-Hydroxylated Phenacetin [periplasm]

798. O2 transport in via diffusion, periplasmatic (O2t5ipp)
   O2 [periplasm] → O2 [cytosol]

799. O2 diffusion extracellular to periplasm (O2tex)
   O2 [extracellular space] ⇌ O2 [periplasm]

800. octadecanoate (n-C18:0) diffusion extracellular to periplasm (OCDCAtex)
   octadecanoate (n-C18:0) [extracellular space] ⇌ octadecanoate (n-C18:0) [periplasm]

801. Octadecanoate transport via proton symport, periplasmatic (OCDCAt2pp)
   H+ [periplasm] + octadecanoate (n-C18:0) [periplasm] → H+ [cytosol] + octadecanoate (n-C18:0) [cytosol]

802. O-Desmethylepigalantamine Glucuronide diffusion extracellular to periplasm (ODSM_EGLTMN_GLCtex)
   O-Desmethylepigalantamine Glucuronide [extracellular space] ⇌ O-Desmethylepigalantamine Glucuronide [periplasm]

803. Glucuronate transport in via proton symport O-Desmethylepigalantamine Glucuronide, periplasmatic (ODSM_EGLTMN_GLCt2pp)
   H+ [periplasm] + O-Desmethylepigalantamine Glucuronide [periplasm] → H+ [cytosol] + O-Desmethylepigalantamine Glucuronide [cytosol]

804. beta-glucuronidase reaction product export O-Desmethylepigalantamine, periplasmatic (ODSM_EGLTMNtepp)
   O-Desmethylepigalantamine [cytosol] → O-Desmethylepigalantamine [periplasm]

805. O-Desmethylepigalantamine diffusion extracellular to periplasm (ODSM_EGLTMNtex)
   O-Desmethylepigalantamine [extracellular space] ⇌ O-Desmethylepigalantamine [periplasm]

806. O-Desmethylgalantamine Glucuronide diffusion extracellular to periplasm (ODSM_GLTMN_GLCtex)
   O-Desmethylgalantamine Glucuronide [extracellular space] ⇌ O-Desmethylgalantamine Glucuronide [periplasm]

807. Glucuronate transport in via proton symport O-Desmethylgalantamine Glucuronide, periplasmatic (ODSM_GLTMN_GLCt2pp)
   H+ [periplasm] + O-Desmethylgalantamine Glucuronide [periplasm] → H+ [cytosol] + O-Desmethylgalantamine Glucuronide [cytosol]

808. beta-glucuronidase reaction product export O-Desmethylgalantamine, periplasmatic (ODSM_GLTMNtepp)
   O-Desmethylgalantamine [cytosol] → O-Desmethylgalantamine [periplasm]

809. O-Desmethylgalantamine diffusion extracellular to periplasm (ODSM_GLTMNtex)
   O-Desmethylgalantamine [extracellular space] ⇌ O-Desmethylgalantamine [periplasm]

810. Etravarine Monohydroxylated Glucuronide (M7) diffusion extracellular to periplasm (OH_ETR_GLCtex)
   Etravarine Monohydroxylated Glucuronide (M7) [extracellular space] ⇌ Etravarine Monohydroxylated Glucuronide (M7) [periplasm]

811. Glucuronate transport in via proton symport Etravarine Monohydroxylated Glucuronide (M7), periplasmatic (OH_ETR_GLCt2pp)
   H+ [periplasm] + Etravarine Monohydroxylated Glucuronide (M7) [periplasm] → H+ [cytosol] + Etravarine Monohydroxylated Glucuronide (M7) [cytosol]

812. beta-glucuronidase reaction product export Etravarine Monohydroxylated (M1  M2  M3), periplasmatic (OH_ETRtepp)
   Etravarine Monohydroxylated (M1, M2, M3) [cytosol] → Etravarine Monohydroxylated (M1, M2, M3) [periplasm]

813. Etravarine Monohydroxylated (M1, M2, M3) diffusion extracellular to periplasm (OH_ETRtex)
   Etravarine Monohydroxylated (M1, M2, M3) [extracellular space] ⇌ Etravarine Monohydroxylated (M1, M2, M3) [periplasm]

814. Phenobarbital O-Glucuronide diffusion extracellular to periplasm (OH_PBL_GLCtex)
   Phenobarbital O-Glucuronide [extracellular space] ⇌ Phenobarbital O-Glucuronide [periplasm]

815. Glucuronate transport in via proton symport Phenobarbital O-Glucuronide, periplasmatic (OH_PBL_GLCt2pp)
   H+ [periplasm] + Phenobarbital O-Glucuronide [periplasm] → H+ [cytosol] + Phenobarbital O-Glucuronide [cytosol]

816. beta-glucuronidase reaction product export P-Hydroxyphenobarbital, periplasmatic (OH_PBLtepp)
   P-Hydroxyphenobarbital [cytosol] → P-Hydroxyphenobarbital [periplasm]

817. P-Hydroxyphenobarbital diffusion extracellular to periplasm (OH_PBLtex)
   P-Hydroxyphenobarbital [extracellular space] ⇌ P-Hydroxyphenobarbital [periplasm]

818. phenylacetate diffusion extracellular to periplasm (PACtex)
   phenylacetate [extracellular space] ⇌ phenylacetate [periplasm]

819. phenylacetate transport in via proton symporter, periplasmatic (PACt2rpp)
   H+ [periplasm] + phenylacetate [periplasm] ⇌ H+ [cytosol] + phenylacetate [cytosol]

820. Lead diffusion extracellular to periplasm (PBtex)
   Lead [extracellular space] ⇌ Lead [periplasm]

821. Lead (Pb+2) ABC transporter, periplasmatic (PBtpp)
   ATP [cytosol] + H2O [cytosol] + Lead [cytosol] → ADP [cytosol] + H+ [cytosol] + Lead [periplasm] + phosphate [cytosol]

822. p-Cresol diffusion extracellular to periplasm (PCRESOLtex)
   p-Cresol [extracellular space] ⇌ p-Cresol [periplasm]

823. p-cresol transport via proton symport, periplasmatic (PCRESOLt2rpp)
   H+ [periplasm] + p-Cresol [periplasm] ⇌ H+ [cytosol] + p-Cresol [cytosol]

824. Protoheme diffusion extracellular to periplasm (PHEMEtex)
   Protoheme [extracellular space] ⇌ Protoheme [periplasm]

825. Heme transport via ABC system, periplasmatic (HEMEtipp)
   ATP [cytosol] + H2O [cytosol] + Protoheme [periplasm] → ADP [cytosol] + H+ [cytosol] + Protoheme [cytosol] + phosphate [cytosol]

826. L-phenylalanine diffusion extracellular to periplasm (PHE_Ltex)
   L-phenylalanine [extracellular space] ⇌ L-phenylalanine [periplasm]

827. L-phenylalanine transport via proton symport, periplasmatic (PHEt2pp)
   H+ [periplasm] + L-phenylalanine [periplasm] → H+ [cytosol] + L-phenylalanine [cytosol]

828. Transport of L-Phenylalanine  via Diffusion, periplasmatic (PHEtecpp)
   L-phenylalanine [periplasm] ⇌ L-phenylalanine [cytosol]

829. 3-(3-Hydroxyphenyl)Propionate Glucuronide diffusion extracellular to periplasm (PHPPA_GLCtex)
   3-(3-Hydroxyphenyl)Propionate Glucuronide [extracellular space] ⇌ 3-(3-Hydroxyphenyl)Propionate Glucuronide [periplasm]

830. Glucuronate transport in via proton symport 3-(3-Hydroxyphenyl)Propionate Glucuronide, periplasmatic (PHPPA_GLCt2pp)
   H+ [periplasm] + 3-(3-Hydroxyphenyl)Propionate Glucuronide [periplasm] → H+ [cytosol] + 3-(3-Hydroxyphenyl)Propionate Glucuronide [cytosol]

831. beta-glucuronidase reaction product export 3-(3-hydroxyphenyl)propionate, periplasmatic (PHPPAtepp)
   p-hydroxyphenylpropionic acid [cytosol] → p-hydroxyphenylpropionic acid [periplasm]

832. p-hydroxyphenylpropionic acid diffusion extracellular to periplasm (PHPPAtex)
   p-hydroxyphenylpropionic acid [extracellular space] ⇌ p-hydroxyphenylpropionic acid [periplasm]

833. Phenacetin Glucuronide diffusion extracellular to periplasm (PHTN_GLCtex)
   Phenacetin Glucuronide [extracellular space] ⇌ Phenacetin Glucuronide [periplasm]

834. Glucuronate transport in via proton symport Phenacetin Glucuronide, periplasmatic (PHTN_GLCt2pp)
   H+ [periplasm] + Phenacetin Glucuronide [periplasm] → H+ [cytosol] + Phenacetin Glucuronide [cytosol]

835. Pimelate diffusion extracellular to periplasm (PIMEtex)
   Pimelate [extracellular space] ⇌ Pimelate [periplasm]

836. pimelate transport via diffusion, reversible, periplasmatic (PIMEtrpp)
   Pimelate [periplasm] ⇌ Pimelate [cytosol]

837. phosphate transport via ABC system, periplasmatic (PIabcpp)
   ATP [cytosol] + H2O [cytosol] + phosphate [periplasm] → ADP [cytosol] + H+ [cytosol] + 2 phosphate [cytosol]

838. PIt6b irreversible, periplasmatic (PIt6bipp)
   H+ [periplasm] + phosphate [periplasm] → H+ [cytosol] + phosphate [cytosol]

839. PIt7ir, periplasmatic (PIt7irpp)
   3 Sodium [periplasm] + phosphate [periplasm] → 3 Sodium [cytosol] + phosphate [cytosol]

840. hydrogenphosphate diffusion extracellular to periplasm (PItex)
   phosphate [extracellular space] ⇌ phosphate [periplasm]

841. (R)-Pantothenate diffusion extracellular to periplasm (PNTO_Rtex)
   (R)-Pantothenate [extracellular space] ⇌ (R)-Pantothenate [periplasm]

842. Pantothenate sodium symporter, periplasmatic (PNTOt4pp)
   Sodium [periplasm] + (R)-Pantothenate [periplasm] → Sodium [cytosol] + (R)-Pantothenate [cytosol]

843. Propionate transport via proton symport reversible, periplasmatic (PPAt2rpp)
   H+ [cytosol] + Propionate [cytosol] ⇌ H+ [periplasm] + Propionate [periplasm]

844. propionate diffusion extracellular to periplasm (PPAtex)
   Propionate [extracellular space] ⇌ Propionate [periplasm]

845. Diphosphate export via proton symport, periplasmatic (PPIt2epp)
   H+ [cytosol] + Diphosphate [cytosol] → H+ [periplasm] + Diphosphate [periplasm]

846. Diphosphate diffusion extracellular to periplasm (PPItex)
   Diphosphate [extracellular space] ⇌ Diphosphate [periplasm]

847. Phenylpropanoate diffusion extracellular to periplasm (PPPNtex)
   Phenylpropanoate [extracellular space] ⇌ Phenylpropanoate [periplasm]

848. 3-phenylpropionate transport via proton symport, reversible, periplasmatic (PPPNt2rpp)
   H+ [periplasm] + Phenylpropanoate [periplasm] ⇌ H+ [cytosol] + Phenylpropanoate [cytosol]

849. Probenecid Acyl Beta-D-Glucuronide diffusion extracellular to periplasm (PROB_GLCtex)
   Probenecid Acyl Beta-D-Glucuronide [extracellular space] ⇌ Probenecid Acyl Beta-D-Glucuronide [periplasm]

850. Glucuronate transport in via proton symport Probenecid Acyl Beta-D-Glucuronide, periplasmatic (PROB_GLCt2pp)
   H+ [periplasm] + Probenecid Acyl Beta-D-Glucuronide [periplasm] → H+ [cytosol] + Probenecid Acyl Beta-D-Glucuronide [cytosol]

851. beta-glucuronidase reaction product export Probenecid, periplasmatic (PROBtepp)
   Probenecid [cytosol] → Probenecid [periplasm]

852. Probenecid diffusion extracellular to periplasm (PROBtex)
   Probenecid [extracellular space] ⇌ Probenecid [periplasm]

853. Prontosil Glucuronide diffusion extracellular to periplasm (PRONT_GLCtex)
   Prontosil Glucuronide [extracellular space] ⇌ Prontosil Glucuronide [periplasm]

854. Glucuronate transport in via proton symport Prontosil Glucuronide, periplasmatic (PRONT_GLCt2pp)
   H+ [periplasm] + Prontosil Glucuronide [periplasm] → H+ [cytosol] + Prontosil Glucuronide [cytosol]

855. beta-glucuronidase reaction product export Prontosil, periplasmatic (PRONTtepp)
   Prontosil [cytosol] → Prontosil [periplasm]

856. Prontosil diffusion extracellular to periplasm (PRONTtex)
   Prontosil [extracellular space] ⇌ Prontosil [periplasm]

857. Propranolol Glucuronide diffusion extracellular to periplasm (PROPL_GLCtex)
   Propranolol Glucuronide [extracellular space] ⇌ Propranolol Glucuronide [periplasm]

858. Glucuronate transport in via proton symport Propranolol Glucuronide, periplasmatic (PROPL_GLCt2pp)
   H+ [periplasm] + Propranolol Glucuronide [periplasm] → H+ [cytosol] + Propranolol Glucuronide [cytosol]

859. beta-glucuronidase reaction product export Propranolol, periplasmatic (PROPLtepp)
   Propranolol [cytosol] → Propranolol [periplasm]

860. Propranolol diffusion extracellular to periplasm (PROPLtex)
   Propranolol [extracellular space] ⇌ Propranolol [periplasm]

861. L-proline diffusion extracellular to periplasm (PRO_Ltex)
   L-proline [extracellular space] ⇌ L-proline [periplasm]

862. Transport of Proline via Pat4, periplasmatic (PROPAT4tepp)
   L-proline [periplasm] ⇌ L-proline [cytosol]

863. L-proline transport via ABC system, periplasmatic (PROabcpp)
   ATP [cytosol] + H2O [cytosol] + L-proline [periplasm] → ADP [cytosol] + H+ [cytosol] + phosphate [cytosol] + L-proline [cytosol]

864. L proline transport in via proton symport, periplasmatic (PROt2pp)
   H+ [periplasm] + L-proline [periplasm] → H+ [cytosol] + L-proline [cytosol]

865. Na+/Proline-L Symporter, periplasmatic (PROt4pp)
   Sodium [periplasm] + L-proline [periplasm] → Sodium [cytosol] + L-proline [cytosol]

866. Paroxetine Mii Glucuronide diffusion extracellular to periplasm (PRX_MII_GLCtex)
   Paroxetine Mii Glucuronide [extracellular space] ⇌ Paroxetine Mii Glucuronide [periplasm]

867. Glucuronate transport in via proton symport Paroxetine Mii Glucuronide, periplasmatic (PRX_MII_GLCt2pp)
   H+ [periplasm] + Paroxetine Mii Glucuronide [periplasm] → H+ [cytosol] + Paroxetine Mii Glucuronide [cytosol]

868. beta-glucuronidase reaction product export Paroxetine Mii, periplasmatic (PRX_MIItepp)
   Paroxetine Mii [cytosol] → Paroxetine Mii [periplasm]

869. Paroxetine Mii diffusion extracellular to periplasm (PRX_MIItex)
   Paroxetine Mii [extracellular space] ⇌ Paroxetine Mii [periplasm]

870. Paroxetine Mi Glucuronide diffusion extracellular to periplasm (PRX_MI_GLCtex)
   Paroxetine Mi Glucuronide [extracellular space] ⇌ Paroxetine Mi Glucuronide [periplasm]

871. Glucuronate transport in via proton symport Paroxetine Mi Glucuronide, periplasmatic (PRX_MI_GLCt2pp)
   H+ [periplasm] + Paroxetine Mi Glucuronide [periplasm] → H+ [cytosol] + Paroxetine Mi Glucuronide [cytosol]

872. beta-glucuronidase reaction product export Paroxetine Mi, periplasmatic (PRX_MItepp)
   Paroxetine Mi [cytosol] → Paroxetine Mi [periplasm]

873. Paroxetine Mi diffusion extracellular to periplasm (PRX_MItex)
   Paroxetine Mi [extracellular space] ⇌ Paroxetine Mi [periplasm]

874. Putrescine diffusion extracellular to periplasm (PTRCtex)
   Putrescine [extracellular space] ⇌ Putrescine [periplasm]

875. Putrescine-ABC transport, periplasmatic (PTRCabcpp), EC 3.6.3.31
   ATP [cytosol] + H2O [cytosol] + Putrescine [periplasm] → ADP [cytosol] + H+ [cytosol] + phosphate [cytosol] + Putrescine [cytosol]

876. putrescine excretion (cytosol to extracellular), periplasmatic (PTRCtex2pp)
   Putrescine [cytosol] → Putrescine [periplasm]

877. pitavastatin-glucuronide diffusion extracellular to periplasm (PTVSTGLUCtex)
   pitavastatin-glucuronide [extracellular space] ⇌ pitavastatin-glucuronide [periplasm]

878. Glucuronate transport in via proton symport pitavastatin-glucuronide, periplasmatic (PTVSTGLUCt2pp)
   H+ [periplasm] + pitavastatin-glucuronide [periplasm] → H+ [cytosol] + pitavastatin-glucuronide [cytosol]

879. beta-glucuronidase reaction product export pitavastatin, periplasmatic (PTVSTtepp)
   pitavastatin [cytosol] → pitavastatin [periplasm]

880. pitavastatin diffusion extracellular to periplasm (PTVSTtex)
   pitavastatin [extracellular space] ⇌ pitavastatin [periplasm]

881. pravastatin glucuronide diffusion extracellular to periplasm (PVSGLUCtex)
   pravastatin glucuronide [extracellular space] ⇌ pravastatin glucuronide [periplasm]

882. Glucuronate transport in via proton symport pravastatin glucuronide, periplasmatic (PVSGLUCt2pp)
   H+ [periplasm] + pravastatin glucuronide [periplasm] → H+ [cytosol] + pravastatin glucuronide [cytosol]

883. beta-glucuronidase reaction product export pravastatin, periplasmatic (PVStepp)
   pravastatin [cytosol] → pravastatin [periplasm]

884. pravastatin diffusion extracellular to periplasm (PVStex)
   pravastatin [extracellular space] ⇌ pravastatin [periplasm]

885. Pyridoxamine diffusion extracellular to periplasm (PYDAMtex)
   Pyridoxamine [extracellular space] ⇌ Pyridoxamine [periplasm]

886. Pyridoxamine transport via ECF transporter, periplasmatic (PYDAMabcpp)
   ATP [cytosol] + H2O [cytosol] + Pyridoxamine [periplasm] → ADP [cytosol] + H+ [cytosol] + phosphate [cytosol] + Pyridoxamine [cytosol]

887. Pyridoxine diffusion extracellular to periplasm (PYDXNtex)
   Pyridoxine [extracellular space] ⇌ Pyridoxine [periplasm]

888. Pyridoxine transport via ECF transporter, periplasmatic (PYDXNabcpp)
   ATP [cytosol] + H2O [cytosol] + Pyridoxine [periplasm] → ADP [cytosol] + H+ [cytosol] + phosphate [cytosol] + Pyridoxine [cytosol]

889. Pyridoxal diffusion extracellular to periplasm (PYDXtex)
   Pyridoxal [extracellular space] ⇌ Pyridoxal [periplasm]

890. Pyridoxal transport via ECF transporter, periplasmatic (PYDXabcpp)
   ATP [cytosol] + H2O [cytosol] + Pyridoxal [periplasm] → ADP [cytosol] + H+ [cytosol] + phosphate [cytosol] + Pyridoxal [cytosol]

891. Ubiquinone-8 diffusion extracellular to periplasm (Q8tex)
   Ubiquinone-8 [extracellular space] ⇌ Ubiquinone-8 [periplasm]

892. Lactam N-Glucuronide Of R406 diffusion extracellular to periplasm (R406_GLCtex)
   Lactam N-Glucuronide Of R406 [extracellular space] ⇌ Lactam N-Glucuronide Of R406 [periplasm]

893. Glucuronate transport in via proton symport Lactam N-Glucuronide Of R406, periplasmatic (R406_GLCt2pp)
   H+ [periplasm] + Lactam N-Glucuronide Of R406 [periplasm] → H+ [cytosol] + Lactam N-Glucuronide Of R406 [cytosol]

894. beta-glucuronidase reaction product export R406, periplasmatic (R406tepp)
   R406 [cytosol] → R406 [periplasm]

895. R406 diffusion extracellular to periplasm (R406tex)
   R406 [extracellular space] ⇌ R406 [periplasm]

896. Glucuronide R529 diffusion extracellular to periplasm (R529_GLCtex)
   Glucuronide R529 [extracellular space] ⇌ Glucuronide R529 [periplasm]

897. Glucuronate transport in via proton symport Glucuronide R529, periplasmatic (R529_GLCt2pp)
   H+ [periplasm] + Glucuronide R529 [periplasm] → H+ [cytosol] + Glucuronide R529 [cytosol]

898. beta-glucuronidase reaction product export R529, periplasmatic (R529tepp)
   R529 [cytosol] → R529 [periplasm]

899. R529 diffusion extracellular to periplasm (R529tex)
   R529 [extracellular space] ⇌ R529 [periplasm]

900. R788 (Fostamatinib) diffusion extracellular to periplasm (R788tex)
   R788 (Fostamatinib) [extracellular space] ⇌ R788 (Fostamatinib) [periplasm]

901. regorafenib-N-?î?Ö-glucuronide diffusion extracellular to periplasm (REGFNB_GLCtex)
   regorafenib-N-ß-glucuronide [extracellular space] ⇌ regorafenib-N-ß-glucuronide [periplasm]

902. Glucuronate transport in via proton symport regorafenib-glucuronide, periplasmatic (REGFNB_GLCt2pp)
   H+ [periplasm] + regorafenib-N-ß-glucuronide [periplasm] → H+ [cytosol] + regorafenib-N-ß-glucuronide [cytosol]

903. beta-glucuronidase reaction product export regorafenib, periplasmatic (REGFNBtepp)
   Regorafenib [cytosol] → Regorafenib [periplasm]

904. Regorafenib diffusion extracellular to periplasm (REGFNBtex)
   Regorafenib [extracellular space] ⇌ Regorafenib [periplasm]

905. Repaglinide Acyl-Beta-D-Glucuronide diffusion extracellular to periplasm (REP_GLCtex)
   Repaglinide Acyl-Beta-D-Glucuronide [extracellular space] ⇌ Repaglinide Acyl-Beta-D-Glucuronide [periplasm]

906. Glucuronate transport in via proton symport Repaglinide Acyl-Beta-D-Glucuronide, periplasmatic (REP_GLCt2pp)
   H+ [periplasm] + Repaglinide Acyl-Beta-D-Glucuronide [periplasm] → H+ [cytosol] + Repaglinide Acyl-Beta-D-Glucuronide [cytosol]

907. beta-glucuronidase reaction product export Repaglinide, periplasmatic (REPtepp)
   Repaglinide [cytosol] → Repaglinide [periplasm]

908. Repaglinide diffusion extracellular to periplasm (REPtex)
   Repaglinide [extracellular space] ⇌ Repaglinide [periplasm]

909. Riboflavin diffusion extracellular to periplasm (RIBFLVtex)
   Riboflavin [extracellular space] ⇌ Riboflavin [periplasm]

910. riboflavin transport in via proton symport reversible, periplasmatic (RIBFLVt2rpp)
   H+ [periplasm] + Riboflavin [periplasm] ⇌ H+ [cytosol] + Riboflavin [cytosol]

911. D-ribose diffusion extracellular to periplasm (RIB_Dtex)
   D-ribose [extracellular space] ⇌ D-ribose [periplasm]

912. D-ribose transport via ABC system, periplasmatic (RIBabcpp), EC 3.6.3.17
   ATP [cytosol] + H2O [cytosol] + D-ribose [periplasm] → ADP [cytosol] + H+ [cytosol] + phosphate [cytosol] + D-ribose [cytosol]

913. D-ribose transport out via ABC system, periplasmatic (RIBABCtepp)
   ATP [cytosol] + H2O [cytosol] + D-ribose [cytosol] → ADP [cytosol] + H+ [cytosol] + phosphate [cytosol] + D-ribose [periplasm]

914. L-Rhamnose diffusion extracellular to periplasm (RMNtex)
   L-Rhamnose [extracellular space] ⇌ L-Rhamnose [periplasm]

915. L-rhamnose transport via proton symport, periplasmatic (RMNt2pp)
   H+ [periplasm] + L-Rhamnose [periplasm] ⇌ H+ [cytosol] + L-Rhamnose [cytosol]

916. SKF 104557 Carbamyl Glucuronide diffusion extracellular to periplasm (RPN_104557_CB_GLCtex)
   SKF 104557 Carbamyl Glucuronide [extracellular space] ⇌ SKF 104557 Carbamyl Glucuronide [periplasm]

917. Glucuronate transport in via proton symport SKF 104557 Carbamyl Glucuronide, periplasmatic (RPN_104557_CB_GLCt2pp)
   H+ [periplasm] + SKF 104557 Carbamyl Glucuronide [periplasm] → H+ [cytosol] + SKF 104557 Carbamyl Glucuronide [cytosol]

918. beta-glucuronidase reaction product export SKF 104557  (N-Despropyl Ropinirole), periplasmatic (RPN_104557tepp)
   SKF 104557 (N-Despropyl Ropinirole) [cytosol] → SKF 104557 (N-Despropyl Ropinirole) [periplasm]

919. SKF 104557  (N-Despropyl Ropinirole) diffusion extracellular to periplasm (RPN_104557tex)
   SKF 104557 (N-Despropyl Ropinirole) [extracellular space] ⇌ SKF 104557 (N-Despropyl Ropinirole) [periplasm]

920. SKF 96990 Glucuronide diffusion extracellular to periplasm (RPN_96990_GLCtex)
   SKF 96990 Glucuronide [extracellular space] ⇌ SKF 96990 Glucuronide [periplasm]

921. Glucuronate transport in via proton symport SKF 96990 Glucuronide, periplasmatic (RPN_96990_GLCt2pp)
   H+ [periplasm] + SKF 96990 Glucuronide [periplasm] → H+ [cytosol] + SKF 96990 Glucuronide [cytosol]

922. beta-glucuronidase reaction product export SKF 96990, periplasmatic (RPN_96990tepp)
   SKF 96990 [cytosol] → SKF 96990 [periplasm]

923. SKF 96990 diffusion extracellular to periplasm (RPN_96990tex)
   SKF 96990 [extracellular space] ⇌ SKF 96990 [periplasm]

924. SKF 89124 Glucuronide diffusion extracellular to periplasm (RPN_OH_GLCtex)
   SKF 89124 Glucuronide [extracellular space] ⇌ SKF 89124 Glucuronide [periplasm]

925. Glucuronate transport in via proton symport SKF 89124 Glucuronide, periplasmatic (RPN_OH_GLCt2pp)
   H+ [periplasm] + SKF 89124 Glucuronide [periplasm] → H+ [cytosol] + SKF 89124 Glucuronide [cytosol]

926. beta-glucuronidase reaction product export Hydroxy Ropinirole, periplasmatic (RPN_OHtepp)
   Hydroxy Ropinirole [cytosol] → Hydroxy Ropinirole [periplasm]

927. Hydroxy Ropinirole diffusion extracellular to periplasm (RPN_OHtex)
   Hydroxy Ropinirole [extracellular space] ⇌ Hydroxy Ropinirole [periplasm]

928. rosuvastatin-glucuronide diffusion extracellular to periplasm (RSVGLUCtex)
   rosuvastatin-glucuronide [extracellular space] ⇌ rosuvastatin-glucuronide [periplasm]

929. Glucuronate transport in via proton symport rosuvastatin-glucuronide, periplasmatic (RSVGLUCt2pp)
   H+ [periplasm] + rosuvastatin-glucuronide [periplasm] → H+ [cytosol] + rosuvastatin-glucuronide [cytosol]

930. beta-glucuronidase reaction product export rosuvastatin, periplasmatic (RSVtepp)
   rosuvastatin [cytosol] → rosuvastatin [periplasm]

931. rosuvastatin diffusion extracellular to periplasm (RSVtex)
   rosuvastatin [extracellular space] ⇌ rosuvastatin [periplasm]

932. R-6-Hydroxywarfarin Glucuronate diffusion extracellular to periplasm (R_6OH_WARF_GLCtex)
   R-6-Hydroxywarfarin Glucuronate [extracellular space] ⇌ R-6-Hydroxywarfarin Glucuronate [periplasm]

933. Glucuronate transport in via proton symport R-6-Hydroxywarfarin Glucuronate, periplasmatic (R_6OH_WARF_GLCt2pp)
   R-6-Hydroxywarfarin Glucuronate [periplasm] + H+ [periplasm] → R-6-Hydroxywarfarin Glucuronate [cytosol] + H+ [cytosol]

934. beta-glucuronidase reaction product export R-6-Hydroxywarfarin, periplasmatic (R_6OH_WARFtepp)
   R-6-Hydroxywarfarin [cytosol] → R-6-Hydroxywarfarin [periplasm]

935. R-6-Hydroxywarfarin diffusion extracellular to periplasm (R_6OH_WARFtex)
   R-6-Hydroxywarfarin [extracellular space] ⇌ R-6-Hydroxywarfarin [periplasm]

936. R-7-Hydroxy Warfarin Glucuronate diffusion extracellular to periplasm (R_7OH_WARF_GLCtex)
   R-7-Hydroxy Warfarin Glucuronate [extracellular space] ⇌ R-7-Hydroxy Warfarin Glucuronate [periplasm]

937. Glucuronate transport in via proton symport R-7-Hydroxy Warfarin Glucuronate, periplasmatic (R_7OH_WARF_GLCt2pp)
   R-7-Hydroxy Warfarin Glucuronate [periplasm] + H+ [periplasm] → R-7-Hydroxy Warfarin Glucuronate [cytosol] + H+ [cytosol]

938. beta-glucuronidase reaction product export R-7-Hydroxywarfarin, periplasmatic (R_7OH_WARFtepp)
   R-7-Hydroxywarfarin [cytosol] → R-7-Hydroxywarfarin [periplasm]

939. R-7-Hydroxywarfarin diffusion extracellular to periplasm (R_7OH_WARFtex)
   R-7-Hydroxywarfarin [extracellular space] ⇌ R-7-Hydroxywarfarin [periplasm]

940. R-8-Hydroxywarfarin Glucuronate diffusion extracellular to periplasm (R_8OH_WARF_GLCtex)
   R-8-Hydroxywarfarin Glucuronate [extracellular space] ⇌ R-8-Hydroxywarfarin Glucuronate [periplasm]

941. Glucuronate transport in via proton symport R-8-Hydroxywarfarin Glucuronate, periplasmatic (R_8OH_WARF_GLCt2pp)
   R-8-Hydroxywarfarin Glucuronate [periplasm] + H+ [periplasm] → R-8-Hydroxywarfarin Glucuronate [cytosol] + H+ [cytosol]

942. beta-glucuronidase reaction product export R-8-Hydroxywarfarin, periplasmatic (R_8OH_WARFtepp)
   R-8-Hydroxywarfarin [cytosol] → R-8-Hydroxywarfarin [periplasm]

943. R-8-Hydroxywarfarin diffusion extracellular to periplasm (R_8OH_WARFtex)
   R-8-Hydroxywarfarin [extracellular space] ⇌ R-8-Hydroxywarfarin [periplasm]

944. Salicin diffusion extracellular to periplasm (SALCNtex)
   Salicin [extracellular space] ⇌ Salicin [periplasm]

945. salicin transport via PEP:Pyr PTS, periplasmatic (SALCptspp)
   Phosphoenolpyruvate [cytosol] + Salicin [periplasm] → Pyruvate [cytosol] + Salicin 6-phosphate [cytosol]

946. D-glucitol diffusion extracellular to periplasm (SBT_Dtex)
   D-glucitol [extracellular space] ⇌ D-glucitol [periplasm]

947. D sorbitol transport via PEPPyr PTS, periplasmatic (SBTptspp)
   Phosphoenolpyruvate [cytosol] + D-glucitol [periplasm] → Pyruvate [cytosol] + D-Sorbitol 6-phosphate [cytosol]

948. beta-glucuronidase reaction product export Sb-611855 (Intermediate Of M3), periplasmatic (SB_611855tepp)
   Sb-611855 (Intermediate Of M3) [cytosol] → Sb-611855 (Intermediate Of M3) [periplasm]

949. Sb-611855 (Intermediate Of M3) diffusion extracellular to periplasm (SB_611855tex)
   Sb-611855 (Intermediate Of M3) [extracellular space] ⇌ Sb-611855 (Intermediate Of M3) [periplasm]

950. beta-glucuronidase reaction product export Sb_Y (Intermediate Of M4), periplasmatic (SB_Ytepp)
   Sb_Y (Intermediate Of M4) [cytosol] → Sb_Y (Intermediate Of M4) [periplasm]

951. Sb_Y (Intermediate Of M4) diffusion extracellular to periplasm (SB_Ytex)
   Sb_Y (Intermediate Of M4) [extracellular space] ⇌ Sb_Y (Intermediate Of M4) [periplasm]

952. SCH 488128 diffusion extracellular to periplasm (SCH_488128tex)
   SCH 488128 [extracellular space] ⇌ SCH 488128 [periplasm]

953. Glucuronate transport in via proton symport SCH 488128, periplasmatic (SCH_488128t2pp)
   H+ [periplasm] + SCH 488128 [periplasm] → H+ [cytosol] + SCH 488128 [cytosol]